One subsystem of Geobacillus kaustophilus HTA426 SEED model (ModelSEED/ProjectNotebooks), a genome-scale metabolic model of Geobacillus kaustophilus HTA426: 5 reactions and 4 genes.

reaction | equation | compartment | EC | gene rule | PMID
Sedoheptulose-7-phosphate:D-glyceraldehyde-3-phosphate | Glyceraldehyde3-phosphate + Sedoheptulose7-phosphate <=> ribose-5-phosphate + D-Xylulose5-phosphate | cytosol | 2.2.1.1 | peg.181 | -
D-Fructose 6-phosphate:D-glyceraldehyde-3-phosphate glycolaldehyde | D-fructose-6-phosphate + Glyceraldehyde3-phosphate <=> D-Xylulose5-phosphate + D-Erythrose4-phosphate | cytosol | 2.2.1.1 | peg.181 | -
D-Ribulose-5-phosphate 3-epimerase | D-Ribulose5-phosphate <=> D-Xylulose5-phosphate | cytosol | 5.1.3.1 | peg.2278 | -
Sedoheptulose-7-phosphate:D-glyceraldehyde-3-phosphate | Glyceraldehyde3-phosphate + Sedoheptulose7-phosphate <=> D-fructose-6-phosphate + D-Erythrose4-phosphate | cytosol | 2.2.1.2 | peg.3426 | -
beta-D-Glucose-6-phosphate:NADP+ 1-oxoreductase | NADP + beta-D-Glucose 6-phosphate <=> NADPH + H+ + 6-phospho-D-glucono-1-5-lactone | cytosol | 1.1.1.49 | peg.1194 | -

Subsystem: Pentose phosphate pathway